Glycerolipid metabolism in Alistipes timonensis (metagenomic species pangenome msp_0429)
Subsystem of Gut microbiome atlas model msp_0429, a genome-scale metabolic model of Alistipes timonensis (metagenomic species pangenome msp_0429). It holds 14 reactions.
The model file names no subsystems; reactions are grouped by the subsystem or pathway that their identifiers have in BiGG, VMH, KEGG or MetaCyc, so a group may be only a fragment of its pathway.

- NADH + H+ + Glycerone => NAD + Glycerol in the cytosol. Glycerol:NAD+ oxidoreductase (EC 1.1.1.6), no gene assigned.
- ATP + Glycerol => ADP + Glycerol-3-phosphate in the cytosol. ATP:glycerol 3-phosphotransferase (EC 2.7.1.30), no gene assigned.
- Glycerol-3-phosphate + Acyl-CoA => CoA + 1-Acyl-sn-glycerol 3-phosphate in the cytosol. acyl-CoA:sn-glycerol-3-phosphate 1-O-acyltransferase (EC 2.3.1.15), no gene assigned.
- 1-Acyl-sn-glycerol 3-phosphate + Acyl-CoA => CoA + 1,2-diacyl-sn-glycerol 3-phosphate in the cytosol. 1-acylglycerol-3-phosphate O-acyltransferase (EC 2.3.1.51), no gene assigned.
- NADH + H+ + D-Glyceraldehyde => NAD + Glycerol in the cytosol. Glycerol:NAD+ oxidoreductase (EC 1.1.1.1, 1.1.1.2, 1.1.1.21, 1.1.1.72), no gene assigned.
- NADPH + H+ + D-Glyceraldehyde => NADP + Glycerol in the cytosol. Glycerol:NADP+ oxidoreductase (EC 1.1.1.1, 1.1.1.2, 1.1.1.21, 1.1.1.72), no gene assigned.
- H2O + NAD + D-Glyceraldehyde => NADH + 2 H+ + Glycerate in the cytosol. D-Glyceraldehyde:NAD+ oxidoreductase (EC 1.2.1.3), no gene assigned.
- H2O + DGDG => Galactose + MGDG in the cytosol. Digalactosyl-diacylglycerol galactohydrolase (EC 3.2.1.22), no gene assigned.
- ATP + 1,2-Diacyl-sn-glycerol => ADP + 1,2-diacyl-sn-glycerol 3-phosphate in the cytosol. ATP:1,2-diacylglycerol 3-phosphotransferase (EC 2.7.1.107), no gene assigned.
- H2O + 1,2-Diacyl-sn-glycerol => Carboxylic acid + H+ + Glyceride in the cytosol. 1,2-Diacyl-sn-glycerol acylhydrolase (EC 3.1.1.3, 3.1.1.79), no gene assigned.
- UDP-glucose + 1,2-Diacyl-sn-glycerol <=> UDP + Glcbeta1->3acyl2Gro in the cytosol. UDPglucose:1,2-diacylglycerol 3-D-glucosyltransferase (EC 2.4.1.157), no gene assigned.
- UDP-glucose + Glcbeta1->3acyl2Gro <=> UDP + Diglucosyl-diacylglycerol in the cytosol. Diglucosyl diacylglycerol synthase (EC 2.4.1.-), no gene assigned.
- Phosphatidylglycerol + Diglucosyl-diacylglycerol <=> 1,2-Diacyl-sn-glycerol + Glycerophosphoglycoglycerolipid in the cytosol. Phosphatidylglycerol:membrane-derived-oligosaccharide-D-glucose (EC 2.7.8.20), no gene assigned.
- UDP-6-sulfoquinovose + 1,2-Diacyl-sn-glycerol <=> UDP + SQDG in the cytosol. UDP-sulfoquinovose:diacylglycerol alpha-D-sulfoquinovosyltransferase (EC 2.4.1.-), no gene assigned.